One subsystem of 173675.0 (lanl/friendlyNets), a genome-scale metabolic model of Sphingopyxis witflariensis: 3 reactions and 6 genes.
The model file names no subsystems; reactions are grouped by the subsystem or pathway that their identifiers have in BiGG, VMH, KEGG or MetaCyc, so a group may be only a fragment of its pathway.

reaction | equation | compartment | EC | gene rule | PMID
ATP:glycerol 3-phosphotransferase | ATP + Glycerol => ADP + H+ + Glycerol-3-phosphate | cytosol | 2.7.1.30 | WP_088473251.1 | -
Glycerol:NAD+ oxidoreductase | NAD + Glycerol <=> D-Glyceraldehyde + NADH + H+ | cytosol | 1.1.1.-, 1.1.1.1, 1.1.1.21 | WP_054586694.1 or WP_088471761.1 | -
D-Glyceraldehyde:NAD+ oxidoreductase | H2O + NAD + D-Glyceraldehyde => NADH + 2 H+ + Glycerate | cytosol | 1.2.1.3 | WP_088473900.1 or WP_088473336.1 or WP_237245772.1 | -

Subsystem: Glycerolipid metabolism